Vitamin B6 metabolism in Nitratifractor salsuginis (strain DSM 16511 / JCM 12458 / E9I37-1)
Subsystem of Path2Models BMID000000141595, a genome-scale metabolic model of Nitratifractor salsuginis (strain DSM 16511 / JCM 12458 / E9I37-1). It holds 8 reactions and 7 genes.
The model assigns no subsystems; reactions are grouped by the KEGG pathway of their KEGG reaction, so a group may be only a fragment of its pathway. Arrows are two-way because the pipeline did not curate directions.

- H(+) + 2 H2O + pyridoxine 5'-phosphate(2-) + phosphate <=> 3-ammonio-2-oxopropyl phosphate(1-) + 1-deoxy-D-xylulose 5-phosphate(2-) in the intracellular. pyridoxine 5'-phosphate synthase (EC 2.6.99.2), encoded by Nitsa_1143 or MetaCyc_GHWN_1173_MONOMER.
- 2 H(+) + (2S)-2-amino-3-oxo-4-(phosphonatooxy)butanoate <=> 3-ammonio-2-oxopropyl phosphate(1-) + CO(2) in the intracellular. R07406 (EC 1.1.1.262), no gene assigned.
- dioxygen + pyridoxine 5'-phosphate(2-) <=> pyridoxal 5'-phosphate + hydrogen peroxide in the intracellular. Pyridoxine 5-phosphate:oxygen oxidoreductase (EC 1.4.3.5), no gene assigned.
- H2O + 4-(phosphonooxy)-L-threonine <=> 4-hydroxy-L-threonine + phosphate in the intracellular. O-Phospho-4-hydroxy-L-threonine phospho-lyase (adding water) (EC 4.2.3.1), encoded by Nitsa_0398.
- 2 H(+) + NADH(2-) + (2S)-2-amino-3-oxo-4-(phosphonatooxy)butanoate <=> 4-(phosphonooxy)-L-threonine + NAD(+) in the intracellular. NAD-dependent threonine 4-phosphate dehydrogenase (EC 1.1.1.262), encoded by Nitsa_1145 or MetaCyc_GHWN_1175_MONOMER.
- H(+) + NADH(2-) + (R)-3-hydroxy-2-oxo-4-(phosphonatoooxy)butanoate <=> 4-O-phosphonato-D-erythronate(3-) + NAD(+) in the intracellular. 4-phospho-D-erythronate:NAD+ 2-oxidoreductase (EC 1.1.1.290), encoded by MetaCyc_GHWN_254_MONOMER.
- H2O + D-erythrose 4-phosphate(2-) + NAD(+) <=> 2 H(+) + NADH(2-) + 4-O-phosphonato-D-erythronate(3-) in the intracellular. D-erythrose 4-phosphate:NAD+ oxidoreductase (EC 1.2.1.72), encoded by MetaCyc_GHWN_1496_MONOMER.
- 2-oxoglutarate + 4-(phosphonooxy)-L-threonine <=> (R)-3-hydroxy-2-oxo-4-(phosphonatoooxy)butanoate + L-glutamate in the intracellular. O-Phospho-4-hydroxy-L-threonine:2-oxoglutarate aminotransferase (EC 2.6.1.52), no gene assigned.